A KEGG organism pathway
Organism: Dermacoccus abyssi (Prokaryotes > Bacteria > Actinomycetota > Dermacoccus) (part 2 of 6)
Derived from the reference map by orthology, which does not show that the pathway is active here.

[Reaction sequence 13]
(7) 5-O-(1-Carboxyvinyl)-3-phosphoshikimate <=> Chorismate. 5-O-(1-Carboxyvinyl)-3-phosphoshikimate <=> Chorismate + Orthophosphate (R01714, EC 4.2.3.5). Catalysed by chorismate synthase: aroC (FV141_07595).

[Reaction sequence 14]
(1) Acetyl-CoA + Oxaloacetate <=> Citrate. Reaction R00351 (FV141_03715), as in step 1 of reaction sequence 1.
(2) Citrate <=> cis-Aconitate. Reaction R01325 (acnA), as in step 2 of reaction sequence 1.
(3) cis-Aconitate <=> Isocitrate. Reaction R01900 (acnA), as in step 2 of reaction sequence 1.
(4) Isocitrate <=> Glyoxylate. Isocitrate <=> Succinate + Glyoxylate (R00479, EC 4.1.3.1). Catalysed by isocitrate/methylisocitrate lyase: aceA (FV141_08805).
(5) Acetyl-CoA + Glyoxylate <=> (S)-Malate. (S)-Malate + CoA <=> Acetyl-CoA + H2O + Glyoxylate (R00472, EC 2.3.3.9). Catalysed by malate synthase: aceB (FV141_08810), FV141_13095.
(6) (S)-Malate <=> Oxaloacetate. Reaction R00342 (FV141_03375), as in step 10 of reaction sequence 1.

[Reaction sequence 15]
(1) L-Aspartate <=> 4-Phospho-L-aspartate. Reaction R00480 (FV141_12460), as in step 1 of reaction sequence 7.
(2) 4-Phospho-L-aspartate <=> L-Aspartate 4-semialdehyde. Reaction R02291 (FV141_12450, FV141_12455), as in step 2 of reaction sequence 7.
(3) L-Aspartate 4-semialdehyde <=> L-Homoserine. L-Homoserine + NAD+ <=> L-Aspartate 4-semialdehyde + NADH + H+ (R01773, EC 1.1.1.3). Catalysed by homoserine dehydrogenase: FV141_04125. Alternatively: L-Homoserine + NADP+ <=> L-Aspartate 4-semialdehyde + NADPH + H+ (R01775, EC 1.1.1.3). Catalysed by homoserine dehydrogenase: FV141_04125.
(4) L-Homoserine <=> O-Phospho-L-homoserine. ATP + L-Homoserine <=> ADP + O-Phospho-L-homoserine (R01771, EC 2.7.1.39). Catalysed by homoserine kinase: thrB (FV141_04135).
(5) O-Phospho-L-homoserine <=> L-Threonine. O-Phospho-L-homoserine + H2O <=> L-Threonine + Orthophosphate (R01466, EC 4.2.3.1). Catalysed by threonine synthase: FV141_04130, FV141_06500.

[Reaction sequence 16 (genes listed for only part of it)]
(1) Geranylgeranyl diphosphate <=> Prephytoene diphosphate. 2 Geranylgeranyl diphosphate <=> Diphosphate + Prephytoene diphosphate (R02065, EC 2.5.1.32). Catalysed by 15-cis-phytoene synthase: FV141_01760.
(2) Prephytoene diphosphate <=> 15-cis-Phytoene. Prephytoene diphosphate <=> Diphosphate + 15-cis-Phytoene (R04218, EC 2.5.1.32). Catalysed by 15-cis-phytoene synthase: FV141_01760.
(3) 15-cis-Phytoene <=> 15,9'-dicis-Phytofluene. Reaction R09653. No gene is listed for this step.
(4) 15,9'-dicis-Phytofluene <=> 9,15,9'-tricis-zeta-Carotene. Reaction R09654. No gene is listed for this step.
(5) 9,15,9'-tricis-zeta-Carotene <=> 9,9'-dicis-zeta-Carotene. Reaction R09655. No gene is listed for this step.
(6) 9,9'-dicis-zeta-Carotene <=> 7,9,9'-tricis-Neurosporene. Reaction R09656. No gene is listed for this step.
(7) 7,9,9'-tricis-Neurosporene <=> 7,9,7',9'-tetracis-Lycopene. Reaction R09658. No gene is listed for this step.
(8) 7,9,7',9'-tetracis-Lycopene <=> Lycopene. Reaction R07512. No gene is listed for this step.
(9) From the product of step 2: 15-cis-Phytoene <=> all-trans-Phytofluene. 15-cis-Phytoene + Acceptor <=> all-trans-Phytofluene + Reduced acceptor (R09692, EC 1.3.99.28, 1.3.99.29, 1.3.99.31). Catalysed by phytoene desaturase: crtI (FV141_01795).
(10) all-trans-Phytofluene <=> all-trans-zeta-Carotene. all-trans-Phytofluene + Acceptor <=> all-trans-zeta-Carotene + Reduced acceptor (R04787, EC 1.3.99.28, 1.3.99.29, 1.3.99.31). Catalysed by phytoene desaturase: crtI.
(11) all-trans-zeta-Carotene <=> all-trans-Neurosporene. all-trans-zeta-Carotene + Reduced acceptor + Oxygen <=> all-trans-Neurosporene + 2 H2O + Acceptor (R04798, EC 1.3.99.26, 1.3.99.28, 1.3.99.31). Catalysed by phytoene desaturase: crtI.
(12) all-trans-Neurosporene <=> Lycopene. all-trans-Neurosporene + Reduced acceptor + Oxygen <=> Lycopene + Acceptor + 2 H2O (R04800, EC 1.3.99.26, 1.3.99.31). Catalysed by phytoene desaturase: crtI.

[Reaction sequence 17]
(1) L-Glutamate <=> N-Acetyl-L-glutamate. Acetyl-CoA + L-Glutamate <=> CoA + N-Acetyl-L-glutamate (R00259, EC 2.3.1.1). Catalysed by amino-acid N-acetyltransferase: FV141_11875; glutamate N-acetyltransferase / amino-acid N-acetyltransferase: argJ (FV141_07815); N-acetylglutamate synthase: FV141_03700.
(2) N-Acetyl-L-glutamate <=> N-Acetyl-L-glutamate 5-phosphate. ATP + N-Acetyl-L-glutamate <=> ADP + N-Acetyl-L-glutamate 5-phosphate (R02649, EC 2.7.2.8). Catalysed by acetylglutamate kinase: argB (FV141_07810).
(3) N-Acetyl-L-glutamate 5-phosphate <=> N-Acetyl-L-glutamate 5-semialdehyde. N-Acetyl-L-glutamate 5-semialdehyde + Orthophosphate + NADP+ <=> N-Acetyl-L-glutamate 5-phosphate + NADPH + H+ (R03443, EC 1.2.1.38). Catalysed by N-acetyl-gamma-glutamyl-phosphate reductase: FV141_07825.
(4) N-Acetyl-L-glutamate 5-semialdehyde <=> N-Acetylornithine. N-Acetylornithine + 2-Oxoglutarate <=> N-Acetyl-L-glutamate 5-semialdehyde + L-Glutamate (R02283, EC 2.6.1.11). Catalysed by acetylornithine/N-succinyldiaminopimelate aminotransferase: FV141_07805.
(5) N-Acetylornithine <=> L-Ornithine. N-Acetylornithine + L-Glutamate <=> L-Ornithine + N-Acetyl-L-glutamate (R02282, EC 2.3.1.35). Catalysed by glutamate N-acetyltransferase / amino-acid N-acetyltransferase: argJ.

[Reaction sequence 18]
(1) IMP <=> Xanthosine 5'-phosphate. IMP + NAD+ + H2O <=> Xanthosine 5'-phosphate + NADH + H+ (R01130, EC 1.1.1.205). Catalysed by IMP dehydrogenase: FV141_10160, guaB (FV141_10165).
(2) Xanthosine 5'-phosphate <=> GMP. ATP + Xanthosine 5'-phosphate + Ammonia <=> AMP + Diphosphate + GMP (R01230, EC 6.3.5.2). Catalysed by GMP synthase (glutamine-hydrolysing): guaA (FV141_10135). Alternatively: ATP + Xanthosine 5'-phosphate + L-Glutamine + H2O <=> AMP + Diphosphate + GMP + L-Glutamate (R01231, EC 6.3.5.2). Catalysed by GMP synthase (glutamine-hydrolysing): guaA.
(3) GMP <=> GDP. ATP + GMP <=> ADP + GDP (R00332, EC 2.7.4.8). Catalysed by guanylate kinase: FV141_07520.
(4) GDP <=> GTP. ATP + GDP <=> ADP + GTP (R00330, EC 2.7.4.6). Catalysed by nucleoside-diphosphate kinase: FV141_04785.

[Reaction sequence 19]
(1) UMP <=> UDP. ATP + UMP <=> ADP + UDP (R00158, EC 2.7.4.22). Catalysed by uridylate kinase: FV141_08700.
(2) UDP <=> UTP. ATP + UDP <=> ADP + UTP (R00156, EC 2.7.4.6). Catalysed by nucleoside-diphosphate kinase: FV141_04785.
(3) UTP <=> CTP. ATP + UTP + Ammonia <=> ADP + Orthophosphate + CTP (R00571, EC 6.3.4.2). Catalysed by CTP synthase: FV141_07725. Alternatively: ATP + UTP + L-Glutamine + H2O <=> ADP + Orthophosphate + CTP + L-Glutamate (R00573, EC 6.3.4.2). Catalysed by CTP synthase: FV141_07725.
(4) CTP <=> CDP. ATP + CDP <=> ADP + CTP (R00570, EC 2.7.4.6). Catalysed by nucleoside-diphosphate kinase: FV141_04785.

[Reaction sequence 20]
(1) L-Valine <=> 3-Methyl-2-oxobutanoic acid. Reaction R01214 (FV141_04505, FV141_06040), as in step 5 of reaction sequence 3.
(2) 3-Methyl-2-oxobutanoic acid <=> 2-Dehydropantoate. 5,10-Methylenetetrahydrofolate + 3-Methyl-2-oxobutanoic acid + H2O <=> Tetrahydrofolate + 2-Dehydropantoate (R01226, EC 2.1.2.11). Catalysed by 3-methyl-2-oxobutanoate hydroxymethyltransferase: panB (FV141_07970).
(3) 2-Dehydropantoate <=> (R)-Pantoate. (R)-Pantoate + NADP+ <=> 2-Dehydropantoate + NADPH + H+ (R02472, EC 1.1.1.169). Catalysed by 2-dehydropantoate 2-reductase: FV141_11880.
(4) New starting compound: L-Aspartate <=> beta-Alanine. L-Aspartate <=> beta-Alanine + CO2 (R00489, EC 4.1.1.11). Catalysed by aspartate 1-decarboxylase: FV141_03640.
(5) (R)-Pantoate + beta-Alanine <=> Pantothenate. ATP + (R)-Pantoate + beta-Alanine <=> AMP + Diphosphate + Pantothenate (R02473, EC 6.3.2.1). Catalysed by pantoate--beta-alanine ligase: FV141_11920.

[Reaction sequence 21]
(1) Pantothenate <=> D-4'-Phosphopantothenate. ATP + Pantothenate <=> ADP + D-4'-Phosphopantothenate (R03018, EC 2.7.1.33). Catalysed by type I pantothenate kinase: FV141_10255.
(2) D-4'-Phosphopantothenate <=> (R)-4'-Phosphopantothenoyl-L-cysteine. CTP + D-4'-Phosphopantothenate + L-Cysteine <=> CMP + Diphosphate + (R)-4'-Phosphopantothenoyl-L-cysteine (R04231, EC 6.3.2.5). Catalysed by phosphopantothenoylcysteine decarboxylase / phosphopantothenate---cysteine ligase: coaBC (FV141_07510).
(3) (R)-4'-Phosphopantothenoyl-L-cysteine <=> Pantetheine 4'-phosphate. (R)-4'-Phosphopantothenoyl-L-cysteine <=> Pantetheine 4'-phosphate + CO2 (R03269, EC 4.1.1.36). Catalysed by phosphopantothenoylcysteine decarboxylase / phosphopantothenate---cysteine ligase: coaBC.
(4) Pantetheine 4'-phosphate <=> Dephospho-CoA. ATP + Pantetheine 4'-phosphate <=> Diphosphate + Dephospho-CoA (R03035, EC 2.7.7.3). Catalysed by pantetheine-phosphate adenylyltransferase: coaD (FV141_08895).
(5) Dephospho-CoA <=> CoA. ATP + Dephospho-CoA <=> ADP + CoA (R00130, EC 2.7.1.24). Catalysed by dephospho-CoA kinase: FV141_07075.

[Reaction sequence 22]
(1) Pimeloyl-[acyl-carrier protein] <=> 8-Amino-7-oxononanoate. Pimeloyl-[acyl-carrier protein] + L-Alanine <=> 8-Amino-7-oxononanoate + Acyl-carrier protein + CO2 (R10124, EC 2.3.1.47). Catalysed by 8-amino-7-oxononanoate synthase: FV141_01180.
(2) New starting compound: Pimeloyl-CoA <=> 8-Amino-7-oxononanoate. Pimeloyl-CoA + L-Alanine <=> 8-Amino-7-oxononanoate + CoA + CO2 (R03210, EC 2.3.1.47). Catalysed by 8-amino-7-oxononanoate synthase: FV141_01180.
(3) 8-Amino-7-oxononanoate <=> 7,8-Diaminononanoate. S-Adenosyl-L-methionine + 8-Amino-7-oxononanoate <=> S-Adenosyl-4-methylthio-2-oxobutanoate + 7,8-Diaminononanoate (R03231, EC 2.6.1.62). Catalysed by adenosylmethionine---8-amino-7-oxononanoate aminotransferase: FV141_01185.
(4) 7,8-Diaminononanoate <=> Dethiobiotin. ATP + 7,8-Diaminononanoate + CO2 <=> ADP + Orthophosphate + Dethiobiotin (R03182, EC 6.3.3.3). Catalysed by dethiobiotin synthetase: bioD (FV141_01175).
(5) Dethiobiotin <=> Biotin. Dethiobiotin + Sulfur donor + 2 S-Adenosyl-L-methionine + 2 e- + 2 H+ <=> Biotin + 2 L-Methionine + 2 5'-Deoxyadenosine (R01078, EC 2.8.1.6). Catalysed by biotin synthase: bioB (FV141_01205).

[Reaction sequence 23]
(1) IMP <=> N6-(1,2-Dicarboxyethyl)-AMP. GTP + IMP + L-Aspartate <=> GDP + Orthophosphate + N6-(1,2-Dicarboxyethyl)-AMP (R01135, EC 6.3.4.4). Catalysed by adenylosuccinate synthase: FV141_11540.
(2) N6-(1,2-Dicarboxyethyl)-AMP <=> AMP. N6-(1,2-Dicarboxyethyl)-AMP <=> Fumarate + AMP (R01083, EC 4.3.2.2). Catalysed by adenylosuccinate lyase: purB.
(3) AMP <=> ADP. ATP + AMP <=> 2 ADP (R00127, EC 2.7.4.3). Catalysed by adenylate kinase: FV141_03300.
(4) ADP <=> ATP. ATP + NDP <=> ADP + Nucleoside triphosphate (R00331, EC 2.7.4.6). Catalysed by nucleoside-diphosphate kinase: FV141_04785.

[Reaction sequence 24]
(1) Tetrahydrofolate <=> 5,10-Methylenetetrahydrofolate. 5,10-Methylenetetrahydrofolate + Glycine + H2O <=> Tetrahydrofolate + L-Serine (R00945, EC 2.1.2.1). Catalysed by glycine hydroxymethyltransferase: FV141_04170.
(2) 5,10-Methylenetetrahydrofolate <=> 5,10-Methenyltetrahydrofolate. 5,10-Methylenetetrahydrofolate + NADP+ <=> 5,10-Methenyltetrahydrofolate + NADPH (R01220, EC 1.5.1.5). Catalysed by methylenetetrahydrofolate dehydrogenase (NADP+) / methenyltetrahydrofolate cyclohydrolase: FV141_09995.
(3) 5,10-Methenyltetrahydrofolate <=> 10-Formyltetrahydrofolate. 5,10-Methenyltetrahydrofolate + H2O <=> 10-Formyltetrahydrofolate + H+ (R01655, EC 3.5.4.9). Catalysed by methylenetetrahydrofolate dehydrogenase (NADP+) / methenyltetrahydrofolate cyclohydrolase: FV141_09995.
(4) 10-Formyltetrahydrofolate <=> Tetrahydrofolate. Tetrahydrofolate + Formate + ATP <=> ADP + Orthophosphate + 10-Formyltetrahydrofolate (R00943, EC 6.3.4.3). Catalysed by formate--tetrahydrofolate ligase: FV141_12875.

[Reaction sequence 25]
(1) Sulfate <=> Adenylyl sulfate. ATP + Sulfate <=> Diphosphate + Adenylyl sulfate (R00529, EC 2.7.7.4). Catalysed by sulfate adenylyltransferase subunit 1: FV141_08565; sulfate adenylyltransferase subunit 2: FV141_08570.
(2) Adenylyl sulfate <=> 3'-Phosphoadenylyl sulfate. ATP + Adenylyl sulfate <=> ADP + 3'-Phosphoadenylyl sulfate (R00509, EC 2.7.1.25). Catalysed by adenylylsulfate kinase: cysC (FV141_08575).
(3) 3'-Phosphoadenylyl sulfate <=> Sulfite. Thioredoxin + 3'-Phosphoadenylyl sulfate <=> Thioredoxin disulfide + Sulfite + Adenosine 3',5'-bisphosphate (R02021, EC 1.8.4.8). Catalysed by phosphoadenosine phosphosulfate reductase: FV141_08580.
(4) Sulfite <=> Hydrogen sulfide. Hydrogen sulfide + 6 Oxidized ferredoxin + 3 H2O <=> Sulfite + 6 Reduced ferredoxin + 6 H+ (R00859, EC 1.8.7.1). Catalysed by sulfite reductase (ferredoxin): FV141_08585.

[Reaction sequence 26]
(1) alpha-D-Glucose <=> alpha-D-Glucose 6-phosphate. Reaction R01786 (FV141_05490, FV141_05495), as in step 1 of reaction sequence 5. Alternatively: Reaction R02189 (FV141_07990), as in step 1 of reaction sequence 5.
(2) alpha-D-Glucose 6-phosphate <=> D-Glucose 1-phosphate. D-Glucose 1-phosphate <=> alpha-D-Glucose 6-phosphate (R00959, EC 5.4.2.2). Catalysed by phosphoglucomutase: FV141_04350.
(3) D-Glucose 1-phosphate <=> UDP-glucose. UTP + D-Glucose 1-phosphate <=> Diphosphate + UDP-glucose (R00289, EC 2.7.7.9). Catalysed by UTP--glucose-1-phosphate uridylyltransferase: galU (FV141_10610).

[Reaction sequence 27]
(1) Glycine + Lipoylprotein <=> [Protein]-S8-aminomethyldihydrolipoyllysine + CO2 (R03425, EC 1.4.4.2). Catalysed by glycine cleavage system P protein (glycine dehydrogenase): gcvP (FV141_06325).
(2) [Protein]-S8-aminomethyldihydrolipoyllysine + Tetrahydrofolate <=> Dihydrolipoylprotein + 5,10-Methylenetetrahydrofolate + Ammonia (R04125, EC 2.1.2.10). Catalysed by glycine cleavage system T protein (aminomethyltransferase): gcvT (FV141_05365).
(3) Dihydrolipoylprotein <=> Lipoylprotein. Dihydrolipoylprotein + NAD+ <=> Lipoylprotein + NADH + H+ (R03815, EC 1.8.1.4). Catalysed by dihydrolipoyl dehydrogenase: lpdA.
(4) From the substrate of step 2: Glycine + Tetrahydrofolate <=> Ammonia + 5,10-Methylenetetrahydrofolate. Glycine + Tetrahydrofolate + NAD+ <=> 5,10-Methylenetetrahydrofolate + Ammonia + CO2 + NADH + H+ (R01221, EC 1.4.1.27). Catalysed by glycine cleavage system P protein (glycine dehydrogenase): gcvP; dihydrolipoyl dehydrogenase: lpdA; glycine cleavage system T protein (aminomethyltransferase): gcvT; glycine cleavage system H protein: gcvH (FV141_06300).

[Reaction sequence 28]
(1) D-Galactose <=> alpha-D-Galactose (R10619, EC 5.1.3.3). Catalysed by aldose 1-epimerase: FV141_02845.
(2) alpha-D-Galactose <=> alpha-D-Galactose 1-phosphate. ATP + alpha-D-Galactose <=> ADP + alpha-D-Galactose 1-phosphate (R01092, EC 2.7.1.6). Catalysed by galactokinase: galK (FV141_01165).
(3) alpha-D-Galactose 1-phosphate + UDP-glucose <=> UDP-alpha-D-galactose + D-Glucose 1-phosphate. UDP-glucose + alpha-D-Galactose 1-phosphate <=> D-Glucose 1-phosphate + UDP-alpha-D-galactose (R00955, EC 2.7.7.12). Catalysed by UDPglucose--hexose-1-phosphate uridylyltransferase: galT (FV141_01170).
(4) UDP-alpha-D-galactose <=> UDP-glucose. UDP-glucose <=> UDP-alpha-D-galactose (R00291, EC 5.1.3.2). Catalysed by UDP-glucose 4-epimerase: galE (FV141_01370), FV141_03145.

[Reaction sequence 29]
(1) 3-Methyl-2-oxobutanoic acid + Acetyl-CoA <=> alpha-Isopropylmalate. alpha-Isopropylmalate + CoA <=> Acetyl-CoA + 3-Methyl-2-oxobutanoic acid + H2O (R01213, EC 2.3.3.13). Catalysed by 2-isopropylmalate synthase: leuA (FV141_08265).
(2) alpha-Isopropylmalate => (2R,3S)-3-Isopropylmalate. alpha-Isopropylmalate <=> 2-Isopropylmaleate + H2O (R03968, EC 4.2.1.33). Catalysed by 3-isopropylmalate/(R)-2-methylmalate dehydratase large subunit: leuC (FV141_08980); 3-isopropylmalate/(R)-2-methylmalate dehydratase small subunit: leuD (FV141_08975). Then: (2R,3S)-3-Isopropylmalate <=> 2-Isopropylmaleate + H2O (R04001, EC 4.2.1.33). Catalysed by 3-isopropylmalate/(R)-2-methylmalate dehydratase large subunit: leuC; 3-isopropylmalate/(R)-2-methylmalate dehydratase small subunit: leuD.
(3) (2R,3S)-3-Isopropylmalate <=> 4-Methyl-2-oxopentanoate. (2R,3S)-3-Isopropylmalate + NAD+ <=> (2S)-2-Isopropyl-3-oxosuccinate + NADH + H+ (R04426, EC 1.1.1.85). Catalysed by 3-isopropylmalate dehydrogenase: FV141_04500. Then: 4-Methyl-2-oxopentanoate + CO2 <=> (2S)-2-Isopropyl-3-oxosuccinate (R01652). Non-enzymatic.

[Reaction sequence 30 (genes listed for only part of it)]
(1) Acetyl-CoA <=> Malonyl-CoA. ATP + Acetyl-CoA + HCO3- <=> ADP + Orthophosphate + Malonyl-CoA (R00742, EC 6.4.1.2). Catalysed by acetyl-CoA carboxylase biotin carboxyl carrier protein: FV141_13820; acetyl-CoA/propionyl-CoA/long-chain acyl-CoA carboxylase, biotin carboxylase, biotin carboxyl carrier protein: FV141_09625; acetyl-CoA/propionyl-CoA carboxylase carboxyl transferase subunit: FV141_08125.
(2) Malonyl-CoA <=> Malonyl-[acyl-carrier protein]. Malonyl-CoA + Acyl-carrier protein <=> CoA + Malonyl-[acyl-carrier protein] (R01626, EC 2.3.1.39). Catalysed by [acyl-carrier-protein] S-malonyltransferase: FV141_08105.
(3) From the substrate of step 1: Acetyl-CoA <=> Acetyl-[acyl-carrier protein]. Reaction R01624. No gene is listed for this step.
(4) Acetyl-[acyl-carrier protein] + Malonyl-[acyl-carrier protein] <=> Acetoacetyl-[acp]. Acetyl-[acyl-carrier protein] + Malonyl-[acyl-carrier protein] <=> Acetoacetyl-[acp] + CO2 + Acyl-carrier protein (R04355, EC 2.3.1.179). Catalysed by 3-oxoacyl-[acyl-carrier-protein] synthase II: fabF (FV141_08120).
- Alternative to steps 3-4: Acetyl-CoA + Malonyl-[acyl-carrier protein] <=> Acetoacetyl-[acp]. Acetyl-CoA + Malonyl-[acyl-carrier protein] <=> Acetoacetyl-[acp] + CoA + CO2 (R10707, EC 2.3.1.180). Catalysed by 3-oxoacyl-[acyl-carrier-protein] synthase III: FV141_08110.

[Reaction sequence 31]
(1) D-Glucose 1-phosphate <=> dTDP-glucose. dTTP + D-Glucose 1-phosphate <=> Diphosphate + dTDP-glucose (R02328, EC 2.7.7.24). Catalysed by glucose-1-phosphate thymidylyltransferase: rfbA (FV141_09910).
(2) dTDP-glucose <=> dTDP-4-oxo-6-deoxy-D-glucose. dTDP-glucose <=> dTDP-4-oxo-6-deoxy-D-glucose + H2O (R06513, EC 4.2.1.46). Catalysed by dTDP-glucose 4,6-dehydratase: FV141_07195, rfbB (FV141_09915).
(3) dTDP-4-oxo-6-deoxy-D-glucose <=> dTDP-4-dehydro-beta-L-rhamnose (R06514, EC 5.1.3.13). Catalysed by dTDP-4-dehydrorhamnose 3,5-epimerase: FV141_09905.
(4) dTDP-4-dehydro-beta-L-rhamnose <=> dTDP-L-rhamnose. dTDP-L-rhamnose + NADP+ <=> dTDP-4-dehydro-beta-L-rhamnose + NADPH + H+ (R02777, EC 1.1.1.133). Catalysed by dTDP-4-dehydrorhamnose reductase: rfbD (FV141_09920).

[Reaction sequence 32 (genes listed for only part of it)]
(1) D-Glucose 1-phosphate <=> UDP-glucose. Reaction R00289 (galU), as in step 3 of reaction sequence 26.
(2) UDP-glucose <=> Amylose. UDP-glucose + Amylose <=> UDP + Amylose (R00292, EC 2.4.1.11). Catalysed by glycogen synthase: FV141_10100.
(3) From the substrate of step 1: D-Glucose 1-phosphate <=> ADP-glucose. ATP + D-Glucose 1-phosphate <=> Diphosphate + ADP-glucose (R00948, EC 2.7.7.27). Catalysed by glucose-1-phosphate adenylyltransferase: FV141_02685, glgC (FV141_06835).
(4) ADP-glucose <=> Amylose. Reaction R02421. No gene is listed for this step.
(5) Amylose <=> Starch (R02110, EC 2.4.1.18). Catalysed by 1,4-alpha-glucan branching enzyme: glgB (FV141_04355).

[Reaction sequence 33]
(1) Octanoyl-[acp] <=> [Lipoyl-carrier protein E2]-N6-octanoyl-L-lysine. Octanoyl-[acp] + Lipoyl-carrier protein E2 <=> [Lipoyl-carrier protein E2]-N6-octanoyl-L-lysine + Acyl-carrier protein (R12427, EC 2.3.1.181). Catalysed by lipoyl(octanoyl) transferase: lipB (FV141_05340).
(2) [Lipoyl-carrier protein E2]-N6-octanoyl-L-lysine <=> Enzyme N6-(dihydrolipoyl)lysine. [Lipoyl-carrier protein E2]-N6-octanoyl-L-lysine + [Fe-S] cluster scaffold protein carrying a [4Fe-4S]2+ cluster + 2 S-Adenosyl-L-methionine + 2 Reduced [2Fe-2S] ferredoxin + 8 H+ <=> Enzyme N6-(dihydrolipoyl)lysine + [Fe-S] cluster scaffold protein + 2 Hydrogen sulfide + 4 Fe2+ + 2 L-Methionine + 2 5'-Deoxyadenosine + 2 Oxidized [2Fe-2S] ferredoxin (R12423, EC 2.8.1.8). Catalysed by lipoyl synthase: lipA (FV141_05335).
(3) From the substrate of step 1: Octanoyl-[acp] <=> [Glycine cleavage system H]-N6-octanoyl-L-lysine. Octanoyl-[acp] + Glycine cleavage system H <=> [Glycine cleavage system H]-N6-octanoyl-L-lysine + Acyl-carrier protein (R12428, EC 2.3.1.181). Catalysed by lipoyl(octanoyl) transferase: lipB.
(4) [Glycine cleavage system H]-N6-octanoyl-L-lysine <=> Dihydrolipoylprotein. [Glycine cleavage system H]-N6-octanoyl-L-lysine + [Fe-S] cluster scaffold protein carrying a [4Fe-4S]2+ cluster + 2 S-Adenosyl-L-methionine + 2 Reduced [2Fe-2S] ferredoxin + 8 H+ <=> Dihydrolipoylprotein + [Fe-S] cluster scaffold protein + 2 Hydrogen sulfide + 4 Fe2+ + 2 L-Methionine + 2 5'-Deoxyadenosine + 2 Oxidized [2Fe-2S] ferredoxin (R12424, EC 2.8.1.8). Catalysed by lipoyl synthase: lipA.

[Reaction sequence 34]
(1) 5-(2-Hydroxyethyl)-4-methylthiazole <=> 4-Methyl-5-(2-phosphooxyethyl)thiazole. ATP + 5-(2-Hydroxyethyl)-4-methylthiazole <=> ADP + 4-Methyl-5-(2-phosphooxyethyl)thiazole (R04448, EC 2.7.1.50). Catalysed by hydroxyethylthiazole kinase: thiM (FV141_13230).
(2) New starting compound: 4-Amino-5-hydroxymethyl-2-methylpyrimidine <=> 4-Amino-2-methyl-5-(phosphooxymethyl)pyrimidine. ATP + 4-Amino-5-hydroxymethyl-2-methylpyrimidine <=> ADP + 4-Amino-2-methyl-5-(phosphooxymethyl)pyrimidine (R03471, EC 2.7.1.49). Catalysed by hydroxymethylpyrimidine/phosphomethylpyrimidine kinase: thiD (FV141_13220).
(3) 4-Amino-2-methyl-5-(phosphooxymethyl)pyrimidine <=> 4-Amino-5-hydroxymethyl-2-methylpyrimidine diphosphate. ATP + 4-Amino-2-methyl-5-(phosphooxymethyl)pyrimidine <=> ADP + 4-Amino-5-hydroxymethyl-2-methylpyrimidine diphosphate (R04509, EC 2.7.4.7). Catalysed by hydroxymethylpyrimidine/phosphomethylpyrimidine kinase: thiD.
(4) 4-Amino-5-hydroxymethyl-2-methylpyrimidine diphosphate + 4-Methyl-5-(2-phosphooxyethyl)thiazole <=> Thiamin monophosphate. 4-Amino-5-hydroxymethyl-2-methylpyrimidine diphosphate + 4-Methyl-5-(2-phosphooxyethyl)thiazole <=> Diphosphate + Thiamin monophosphate (R03223, EC 2.5.1.3). Catalysed by thiamine-phosphate pyrophosphorylase: thiE (FV141_13225).

[Reaction sequence 35]
(1) 3-Phospho-D-glycerate <=> 3-Phosphonooxypyruvate. 3-Phospho-D-glycerate + NAD+ <=> 3-Phosphonooxypyruvate + NADH + H+ (R01513, EC 1.1.1.95). Catalysed by D-3-phosphoglycerate dehydrogenase / 2-oxoglutarate reductase: serA (FV141_05115).
(2) 3-Phosphonooxypyruvate <=> O-Phospho-L-serine. O-Phospho-L-serine + 2-Oxoglutarate <=> 3-Phosphonooxypyruvate + L-Glutamate (R04173, EC 2.6.1.52). Catalysed by phosphoserine aminotransferase: FV141_10765.
(3) O-Phospho-L-serine <=> L-Serine. O-Phospho-L-serine + H2O <=> L-Serine + Orthophosphate (R00582, EC 3.1.3.3). Catalysed by phosphoserine phosphatase: serB (FV141_06840).

[Reaction sequence 36]
(1) Dimethylallyl diphosphate + Isopentenyl diphosphate <=> Geranyl diphosphate. Dimethylallyl diphosphate + Isopentenyl diphosphate <=> Diphosphate + Geranyl diphosphate (R01658, EC 2.5.1.1). Catalysed by geranylgeranyl diphosphate synthase, type I: FV141_01785, FV141_05535.
(2) Geranyl diphosphate + Isopentenyl diphosphate <=> trans,trans-Farnesyl diphosphate. Geranyl diphosphate + Isopentenyl diphosphate <=> Diphosphate + trans,trans-Farnesyl diphosphate (R02003, EC 2.5.1.10). Catalysed by geranylgeranyl diphosphate synthase, type I: FV141_01785, FV141_05535.
(3) trans,trans-Farnesyl diphosphate + Isopentenyl diphosphate <=> Geranylgeranyl diphosphate. trans,trans-Farnesyl diphosphate + Isopentenyl diphosphate <=> Diphosphate + Geranylgeranyl diphosphate (R02061, EC 2.5.1.29). Catalysed by geranylgeranyl diphosphate synthase, type I: FV141_01785, FV141_05535.

[Reaction sequence 37]
(1) L-Glutamate <=> L-Glutamyl 5-phosphate. ATP + L-Glutamate <=> ADP + L-Glutamyl 5-phosphate (R00239, EC 2.7.2.11). Catalysed by glutamate 5-kinase: FV141_08430.
(2) L-Glutamyl 5-phosphate <=> L-Glutamate 5-semialdehyde. L-Glutamate 5-semialdehyde + Orthophosphate + NADP+ <=> L-Glutamyl 5-phosphate + NADPH + H+ (R03313, EC 1.2.1.41). Catalysed by glutamate-5-semialdehyde dehydrogenase: FV141_08425.
(3) L-Glutamate 5-semialdehyde <=> (S)-1-Pyrroline-5-carboxylate. L-Glutamate 5-semialdehyde <=> (S)-1-Pyrroline-5-carboxylate + H2O (R03314). Non-enzymatic.
(4) (S)-1-Pyrroline-5-carboxylate <=> L-Proline. L-Proline + NADP+ <=> (S)-1-Pyrroline-5-carboxylate + NADPH + H+ (R01251, EC 1.5.1.2). Catalysed by pyrroline-5-carboxylate reductase: proC (FV141_11805).

[Reaction sequence 38]
(1) Choline <=> Betaine aldehyde. Choline + Acceptor <=> Betaine aldehyde + Reduced acceptor (R01025, EC 1.1.99.1). Catalysed by choline dehydrogenase: betA (FV141_05940).
(2) Betaine aldehyde <=> Betaine. Betaine aldehyde + NAD+ + H2O <=> Betaine + NADH + 2 H+ (R02565, EC 1.2.1.8). Catalysed by betaine-aldehyde dehydrogenase: FV141_05945. Alternatively: Betaine aldehyde + NADP+ + H2O <=> Betaine + NADPH + 2 H+ (R02566, EC 1.2.1.8). Catalysed by betaine-aldehyde dehydrogenase: FV141_05945.

[Reaction sequence 39]
(1) Carbamoyl phosphate + L-Ornithine <=> L-Citrulline. Carbamoyl phosphate + L-Ornithine <=> Orthophosphate + L-Citrulline (R01398, EC 2.1.3.3). Catalysed by ornithine carbamoyltransferase: argF (FV141_07800).
(2) L-Citrulline + L-Aspartate <=> N-(L-Arginino)succinate. ATP + L-Citrulline + L-Aspartate <=> AMP + Diphosphate + N-(L-Arginino)succinate (R01954, EC 6.3.4.5). Catalysed by argininosuccinate synthase: argG (FV141_06075).
(3) N-(L-Arginino)succinate <=> L-Arginine + Fumarate. N-(L-Arginino)succinate <=> Fumarate + L-Arginine (R01086, EC 4.3.2.1). Catalysed by argininosuccinate lyase: argH (FV141_07790).

[Reaction sequence 40]
(1) D-Fructose 6-phosphate <=> D-Mannose 6-phosphate. D-Mannose 6-phosphate <=> D-Fructose 6-phosphate (R00772, EC 5.3.1.8). Catalysed by mannose-6-phosphate isomerase: manA (FV141_11050); glucose/mannose-6-phosphate isomerase: FV141_09295.
(2) D-Mannose 6-phosphate <=> D-Mannose 1-phosphate (R01818, EC 5.4.2.8). Catalysed by phosphomannomutase: FV141_09315, FV141_09645.
(3) D-Mannose 1-phosphate <=> GDP-mannose. GTP + D-Mannose 1-phosphate <=> Diphosphate + GDP-mannose (R00885, EC 2.7.7.13). Catalysed by mannose-1-phosphate guanylyltransferase: FV141_07295; mannose-1-phosphate guanylyltransferase: FV141_09750.

[Reaction sequence 41]
(1) L-Serine <=> O-Acetyl-L-serine. L-Serine + Acetyl-CoA <=> O-Acetyl-L-serine + CoA (R00586, EC 2.3.1.30). Catalysed by serine O-acetyltransferase: cysE (FV141_01585).
(2) O-Acetyl-L-serine + Hydrogen sulfide <=> L-Cysteine. O-Acetyl-L-serine + Hydrogen sulfide <=> L-Cysteine + Acetate (R00897, EC 2.5.1.47). Catalysed by cysteine synthase: cysK (FV141_01580).

[Reaction sequence 42]
(1) Acetyl-CoA <=> Acetyl phosphate. Acetyl-CoA + Orthophosphate <=> CoA + Acetyl phosphate (R00230, EC 2.3.1.8). Catalysed by phosphate acetyltransferase: FV141_01510.
(2) Acetyl phosphate <=> Acetate. ATP + Acetate <=> ADP + Acetyl phosphate (R00315, EC 2.7.2.1). Catalysed by acetate kinase: FV141_01515.

[Reaction sequence 43]
(1) L-Proline <=> (S)-1-Pyrroline-5-carboxylate. L-Proline + Quinone <=> (S)-1-Pyrroline-5-carboxylate + Hydroquinone (R01253, EC 1.5.5.2). Catalysed by proline dehydrogenase: FV141_11810; RHH-type transcriptional regulator, proline utilization regulon repressor / proline dehydrogenase / delta 1-pyrroline-5-carboxylate dehydrogenase: FV141_12665.
(2) (S)-1-Pyrroline-5-carboxylate <=> L-Glutamate 5-semialdehyde. L-Glutamate 5-semialdehyde <=> (S)-1-Pyrroline-5-carboxylate + H2O (R03314). Non-enzymatic.
(3) L-Glutamate 5-semialdehyde <=> L-Glutamate. L-Glutamate 5-semialdehyde + NADP+ + H2O <=> L-Glutamate + NADPH + H+ (R13148, EC 1.2.1.88). Catalysed by RHH-type transcriptional regulator, proline utilization regulon repressor / proline dehydrogenase / delta 1-pyrroline-5-carboxylate dehydrogenase: FV141_12665.

[Reaction sequence 44 (genes listed for only part of it)]
(1) Palmitoyl-CoA <=> trans-Hexadec-2-enoyl-CoA. Palmitoyl-CoA + FAD <=> trans-Hexadec-2-enoyl-CoA + FADH2 (R01279, EC 1.3.3.6, 1.3.8.7, 1.3.8.8). Catalysed by acyl-CoA oxidase: FV141_03035; acyl-CoA dehydrogenase: FV141_01390, FV141_08380; long-chain-acyl-CoA dehydrogenase: FV141_00925.
(2) trans-Hexadec-2-enoyl-CoA <=> (S)-3-Hydroxyhexadecanoyl-CoA. (S)-3-Hydroxyhexadecanoyl-CoA <=> trans-Hexadec-2-enoyl-CoA + H2O (R04738, EC 4.2.1.17). Catalysed by enoyl-CoA hydratase: FV141_04390.
(3) (S)-3-Hydroxyhexadecanoyl-CoA <=> 3-Oxopalmitoyl-CoA. Reaction R04737. No gene is listed for this step.
(4) 3-Oxopalmitoyl-CoA <=> Tetradecanoyl-CoA + Acetyl-CoA. Tetradecanoyl-CoA + Acetyl-CoA <=> CoA + 3-Oxopalmitoyl-CoA (R03991, EC 2.3.1.16). Catalysed by acetyl-CoA acyltransferase: FV141_05875.
(5) Tetradecanoyl-CoA <=> trans-Tetradec-2-enoyl-CoA. Tetradecanoyl-CoA + FAD <=> trans-Tetradec-2-enoyl-CoA + FADH2 (R03990, EC 1.3.3.6, 1.3.8.7, 1.3.8.8). Catalysed by acyl-CoA oxidase: FV141_03035; acyl-CoA dehydrogenase: FV141_01390, FV141_08380; long-chain-acyl-CoA dehydrogenase: FV141_00925.
(6) trans-Tetradec-2-enoyl-CoA <=> (S)-3-Hydroxytetradecanoyl-CoA. (S)-3-Hydroxytetradecanoyl-CoA <=> trans-Tetradec-2-enoyl-CoA + H2O (R04740, EC 4.2.1.17). Catalysed by enoyl-CoA hydratase: FV141_04390.
(7) (S)-3-Hydroxytetradecanoyl-CoA <=> 3-Oxotetradecanoyl-CoA. Reaction R04739. No gene is listed for this step.
(8) 3-Oxotetradecanoyl-CoA <=> Lauroyl-CoA + Acetyl-CoA. Lauroyl-CoA + Acetyl-CoA <=> CoA + 3-Oxotetradecanoyl-CoA (R03858, EC 2.3.1.16). Catalysed by acetyl-CoA acyltransferase: FV141_05875.
(9) Lauroyl-CoA <=> 2-trans-Dodecenoyl-CoA. Lauroyl-CoA + FAD <=> 2-trans-Dodecenoyl-CoA + FADH2 (R03857, EC 1.3.3.6, 1.3.8.7, 1.3.8.8). Catalysed by acyl-CoA oxidase: FV141_03035; acyl-CoA dehydrogenase: FV141_01390, FV141_08380; long-chain-acyl-CoA dehydrogenase: FV141_00925.
(10) 2-trans-Dodecenoyl-CoA <=> (S)-3-Hydroxydodecanoyl-CoA. (S)-3-Hydroxydodecanoyl-CoA <=> 2-trans-Dodecenoyl-CoA + H2O (R04170, EC 4.2.1.17). Catalysed by enoyl-CoA hydratase: FV141_04390.
(11) (S)-3-Hydroxydodecanoyl-CoA <=> 3-Oxododecanoyl-CoA. Reaction R04741. No gene is listed for this step.
(12) 3-Oxododecanoyl-CoA <=> Decanoyl-CoA + Acetyl-CoA. Decanoyl-CoA + Acetyl-CoA <=> CoA + 3-Oxododecanoyl-CoA (R04742, EC 2.3.1.16). Catalysed by acetyl-CoA acyltransferase: FV141_05875.
(13) Decanoyl-CoA <=> trans-Dec-2-enoyl-CoA. Decanoyl-CoA + FAD <=> trans-Dec-2-enoyl-CoA + FADH2 (R04754, EC 1.3.3.6, 1.3.8.7, 1.3.8.8). Catalysed by acyl-CoA oxidase: FV141_03035; acyl-CoA dehydrogenase: FV141_01390, FV141_08380; long-chain-acyl-CoA dehydrogenase: FV141_00925.
(14) trans-Dec-2-enoyl-CoA <=> (S)-Hydroxydecanoyl-CoA. (S)-Hydroxydecanoyl-CoA <=> trans-Dec-2-enoyl-CoA + H2O (R04744, EC 4.2.1.17). Catalysed by enoyl-CoA hydratase: FV141_04390.
(15) (S)-Hydroxydecanoyl-CoA <=> 3-Oxodecanoyl-CoA. Reaction R04743. No gene is listed for this step.
(16) 3-Oxodecanoyl-CoA <=> Octanoyl-CoA + Acetyl-CoA. Octanoyl-CoA + Acetyl-CoA <=> CoA + 3-Oxodecanoyl-CoA (R03778, EC 2.3.1.16). Catalysed by acetyl-CoA acyltransferase: FV141_05875.
(17) Octanoyl-CoA <=> trans-Oct-2-enoyl-CoA. Octanoyl-CoA + FAD <=> trans-Oct-2-enoyl-CoA + FADH2 (R03777, EC 1.3.3.6, 1.3.8.7, 1.3.8.8). Catalysed by acyl-CoA oxidase: FV141_03035; acyl-CoA dehydrogenase: FV141_01390, FV141_08380; long-chain-acyl-CoA dehydrogenase: FV141_00925.
(18) trans-Oct-2-enoyl-CoA <=> (S)-3-Hydroxyoctanoyl-CoA. (S)-3-Hydroxyoctanoyl-CoA <=> trans-Oct-2-enoyl-CoA + H2O (R04746, EC 4.2.1.17). Catalysed by enoyl-CoA hydratase: FV141_04390.
(19) (S)-3-Hydroxyoctanoyl-CoA <=> 3-Oxooctanoyl-CoA. Reaction R04745. No gene is listed for this step.
(20) 3-Oxooctanoyl-CoA <=> Hexanoyl-CoA + Acetyl-CoA. Hexanoyl-CoA + Acetyl-CoA <=> CoA + 3-Oxooctanoyl-CoA (R04747, EC 2.3.1.16). Catalysed by acetyl-CoA acyltransferase: FV141_05875.
(21) Hexanoyl-CoA <=> trans-Hex-2-enoyl-CoA. Hexanoyl-CoA + FAD <=> trans-Hex-2-enoyl-CoA + FADH2 (R04751, EC 1.3.3.6, 1.3.8.7, 1.3.8.8). Catalysed by acyl-CoA oxidase: FV141_03035; acyl-CoA dehydrogenase: FV141_01390, FV141_08380; long-chain-acyl-CoA dehydrogenase: FV141_00925.

Name of this pathway: Metabolic pathways - Dermacoccus abyssi
KEGG pathway day01100
